Purine metabolism in Lacticaseibacillus paracasei subsp. paracasei Lpp123
Subsystem of Lactobacillus paracasei subsp. paracasei Lpp123 (Tjmoutinho/Lactobacillus), a genome-scale metabolic model of Lacticaseibacillus paracasei subsp. paracasei Lpp123. It holds 46 reactions and 33 genes.
The model file names no subsystems; reactions are grouped by the subsystem or pathway that their identifiers have in BiGG, VMH, KEGG or MetaCyc, so a group may be only a fragment of its pathway.

- H2O + ATP → ADP + Phosphate + H+ in the cytosol. ATP phosphohydrolase (protein-secreting) (EC 3.6.1.15, 3.6.1.3, 3.6.1.5), encoded by 1256201_._3_._peg_._2951 or 1256201_._3_._peg_._529.
- ATP + AMP + H+ ⇌ 2 ADP in the cytosol. ATP:AMP phosphotransferase (EC 2.7.4.3), encoded by 1256201_._3_._peg_._2519.
- GTP + trdrd → H2O + dGTP + trdox in the cytosol. 2'-Deoxyguanosine 5'-triphosphate:oxydized-thioredoxin 2'-oxidoreductase (EC 1.17.4.2), encoded by 1256201_._3_._peg_._1489.
- ATP + dGDP ⇌ ADP + dGTP in the cytosol. ATP:dGDP phosphotransferase (EC 2.7.4.6), encoded by 1256201_._3_._peg_._879.
- 5-Hydroxy-2-oxo-4-ureido-2,5-dihydro-1H-imidazole-5-carboxylate → CO2 + (R)-Allantoin in the cytosol. rxn04457, no gene assigned.
- ATP + Deoxyguanosine ⇌ ADP + H+ + dGMP in the cytosol. ATP:deoxyguanosine 5'-phosphotransferase (EC 2.7.1.113), encoded by (1256201_._3_._peg_._833 and 1256201_._3_._peg_._833) or 1256201_._3_._peg_._833.
- H2O + L-Glutamine + PRPP → PPi + L-Glutamate + H+ + 5-Phosphoribosylamine in the cytosol. 5-phosphoribosylamine:diphosphate phospho-alpha-D-ribosyltransferase (glutamate-amidating) (EC 2.4.2.14), encoded by 1256201_._3_._peg_._1784 or 1256201_._3_._peg_._837.
- ATP + Glycine + 5-Phosphoribosylamine → ADP + Phosphate + H+ + GAR in the cytosol. 5-Phospho-D-ribosylamine:glycine ligase (ADP-forming) (EC 6.3.4.13), encoded by 1256201_._3_._peg_._2728.
- 10-Formyltetrahydrofolate + GAR ⇌ H+ + Tetrahydrofolate + N-Formyl-GAR in the cytosol. 10-Formyltetrahydrofolate:5'-phosphoribosylglycinamide formyltransferase (EC 2.1.2.2), encoded by 1256201_._3_._peg_._2085 or 1256201_._3_._peg_._2085.
- 10-Formyltetrahydrofolate + AICAR ⇌ Tetrahydrofolate + FAICAR in the cytosol. 10-Formyltetrahydrofolate:5'-phosphoribosyl-5-amino-4-imidazolecarboxamide formyltransferase (EC 2.1.2.3), encoded by 1256201_._3_._peg_._455 and 1256201_._3_._peg_._455.
- H2O + IMP ⇌ FAICAR in the cytosol. IMP 1,2-hydrolase (decyclizing) (EC 2.1.2.3, 3.5.4.10), encoded by 1256201_._3_._peg_._455 and 1256201_._3_._peg_._455.
- H2O + ATP + L-Glutamine + N-Formyl-GAR → ADP + Phosphate + L-Glutamate + H+ + 5'-Phosphoribosylformylglycinamidine in the cytosol. 5'-Phosphoribosylformylglycinamide:L-glutamine amido-ligase (ADP-forming) (EC 6.3.5.3), encoded by 1256201_._3_._peg_._2068.
- ATP + GDP ⇌ ADP + GTP in the cytosol. ATP:GDP phosphotransferase (EC 2.7.4.6), encoded by 1256201_._3_._peg_._879.
- Phosphate + Guanosine ⇌ Guanine + Ribose 1-phosphate in the cytosol. guanosine:phosphate alpha-D-ribosyltransferase (EC 2.4.2.1, 2.4.2.15), encoded by 1256201_._3_._peg_._1981.
- PRPP + Guanine → PPi + H+ + GMP in the cytosol. GMP:diphosphate 5-phospho-alpha-D-ribosyltransferase (EC 2.4.2.22, 2.4.2.7, 2.4.2.8), encoded by 1256201_._3_._peg_._2625.
- NADPH + 2 H+ + GMP → NADP + NH3 + IMP in the cytosol. inosine-5'-phosphate:NADP+ oxidoreductase (aminating) (EC 1.6.6.8, 1.7.1.7), encoded by 1256201_._3_._peg_._2444.
- GTP + L-Aspartate + IMP → Phosphate + GDP + 2 H+ + Adenylosuccinate in the cytosol. IMP:L-aspartate ligase (GDP-forming) (EC 6.3.4.4), encoded by 1256201_._3_._peg_._2224.
- Adenylosuccinate ⇌ AMP + Fumarate in the cytosol. N6-(1,2-dicarboxyethyl)AMP AMP-lyase (fumarate-forming) (EC 4.3.2.2), encoded by 1256201_._3_._peg_._1340 or 1256201_._3_._peg_._1340.
- SAICAR ⇌ H+ + Fumarate + AICAR in the cytosol. 1-(5'-Phosphoribosyl)-5-amino-4-(N-succinocarboxamide)-imidazole AMP-lyase (EC 4.3.2.2), encoded by 1256201_._3_._peg_._1340 or 1256201_._3_._peg_._1340.
- H2O + NAD + IMP ⇌ NADH + H+ + XMP in the cytosol. IMP:NAD+ oxidoreductase (EC 1.1.1.205), encoded by 1256201_._3_._peg_._365 or 1256201_._3_._peg_._366.
- Phosphate + Deoxyguanosine ⇌ Guanine + deoxyribose-1-phosphate in the cytosol. Deoxyguanosine:orthophosphate ribosyltransferase (EC 2.4.2.1, 2.4.2.4), encoded by 1256201_._3_._peg_._1981.
- H2O + H+ + Guanine → NH3 + XAN in the cytosol. Guanine aminohydrolase (EC 3.5.4.3), encoded by 1256201_._3_._peg_._1017 or 1256201_._3_._peg_._2904.
- PRPP + XAN → PPi + H+ + XMP in the cytosol. XMP:pyrophosphate phosphoribosyltransferase (EC 2.4.2.22, 2.4.2.8), encoded by 1256201_._3_._peg_._2625 or 1256201_._3_._peg_._820.
- Phosphate + Xanthosine ⇌ XAN + Ribose 1-phosphate in the cytosol. Xanthosine:orthophosphate ribosyltransferase (EC 2.4.2.-, 2.4.2.1), encoded by 1256201_._3_._peg_._1981.
- Phosphate + Inosine ⇌ HYXN + Ribose 1-phosphate in the cytosol. inosine:phosphate alpha-D-ribosyltransferase (EC 2.4.2.1, 2.4.2.15), encoded by 1256201_._3_._peg_._1981.
- PRPP + HYXN → PPi + H+ + IMP in the cytosol. IMP:diphosphate phospho-D-ribosyltransferase (EC 2.4.2.8), encoded by 1256201_._3_._peg_._2625.
- Phosphate + Deoxyinosine ⇌ HYXN + deoxyribose-1-phosphate in the cytosol. Deoxyinosine:orthophosphate ribosyltransferase (EC 2.4.2.1, 2.4.2.4), encoded by 1256201_._3_._peg_._1981.
- Phosphate + Deoxyadenosine ⇌ Adenine + deoxyribose-1-phosphate in the cytosol. Deoxyadenosine:orthophosphate ribosyltransferase (EC 2.4.2.1), encoded by 1256201_._3_._peg_._1981.
- PRPP + Adenine → PPi + AMP + H+ in the cytosol. AMP:diphosphate phospho-D-ribosyltransferase (EC 2.4.2.7, 2.4.2.8), encoded by 1256201_._3_._peg_._817.
- Phosphate + Adenosine ⇌ Adenine + Ribose 1-phosphate in the cytosol. Adenosine:phosphate alpha-D-ribosyltransferase (EC 2.4.2.1), encoded by 1256201_._3_._peg_._1981.
- Phosphate + Urate-3-ribonucleoside ⇌ Urate + Ribose 1-phosphate in the cytosol. urate-3-ribonucleoside:phosphate D-ribosyltransferase (EC 2.4.2.16), encoded by 1256201_._3_._peg_._2960.
- ATP + L-Aspartate + 5'-Phosphoribosyl-4-carboxy-5-aminoimidazole → ADP + Phosphate + H+ + SAICAR in the cytosol. 1-(5-Phosphoribosyl)-5-amino-4-carboxyimidazole:L-aspartate ligase (ADP-forming) (EC 6.3.2.6), encoded by 1256201_._3_._peg_._1441.
- ATP + IDP ⇌ ADP + ITP in the cytosol. ATP:IDP phosphotransferase (EC 2.7.4.6), encoded by 1256201_._3_._peg_._879.
- H2O + ADPribose → AMP + 2 H+ + ribose-5-phosphate in the cytosol. ADPribose ribophosphohydrolase (EC 3.6.1.-, 3.6.1.13, 3.6.1.21), encoded by 1256201_._3_._peg_._626 or 1256201_._3_._peg_._827.
- ATP + Deoxyadenosine ⇌ ADP + H+ + dAMP in the cytosol. ATP:deoxyadenosine 5'-phosphotransferase (EC 2.7.1.76), encoded by 1256201_._3_._peg_._833 and 1256201_._3_._peg_._833.
- ATP + H+ + dAMP ⇌ ADP + dADP in the cytosol. ATP:dAMP phosphotransferase (EC 2.7.4.11, 2.7.4.3), encoded by 1256201_._3_._peg_._2519.
- ATP + dADP ⇌ ADP + dATP in the cytosol. ATP:dADP phosphotransferase (EC 2.7.4.6), encoded by 1256201_._3_._peg_._879.
- ADP + trdrd → H2O + dADP + trdox in the cytosol. 2'-Deoxyadenosine 5'-diphosphate:oxidized-thioredoxin 2'-oxidoreductase (EC 1.17.4.1), encoded by 1256201_._3_._peg_._2155 and 1256201_._3_._peg_._2156 and 1256201_._3_._peg_._2575.
- ATP + GTP ⇌ AMP + 2 H+ + Guanosine 5'-triphosphate,3'-diphosphate in the cytosol. ATP:GTP 3'-diphosphotransferase (EC 2.7.6.5), encoded by 1256201_._3_._peg_._1907.
- ATP → PPi + H+ + cAMP in the cytosol. ATP diphosphate-lyase (cyclizing; 3',5'-cyclic-AMP-forming) (EC 4.6.1.1), encoded by 1256201_._3_._peg_._1908 or 1256201_._3_._peg_._1908.
- ATP + Adenosine ⇌ ADP + AMP + H+ in the cytosol. ATP:adenosine 5'-phosphotransferase (EC 2.7.1.20, 2.7.1.74), encoded by 1256201_._3_._peg_._280.
- GDP + trdrd → H2O + dGDP + trdox in the cytosol. 2'-Deoxyguanosine 5'-diphosphate:oxidized-thioredoxin 2'-oxidoreductase (EC 1.17.4.1), encoded by 1256201_._3_._peg_._2155 and 1256201_._3_._peg_._2156 and 1256201_._3_._peg_._2575.
- H2O + H+ + Deoxyadenosine → NH3 + Deoxyinosine in the cytosol. Deoxyadenosine aminohydrolase (EC 3.5.4.4), encoded by 1256201_._3_._peg_._2904.
- H2O + H+ + Adenosine → NH3 + Inosine in the cytosol. Adenosine aminohydrolase (EC 3.5.4.4), encoded by 1256201_._3_._peg_._2904.
- ATP + trdrd → H2O + dATP + trdox in the cytosol. 2'-Deoxyadenosine 5'-triphosphate:oxydized-thioredoxin 2'-oxidoreductase (EC 1.17.4.2), encoded by 1256201_._3_._peg_._1489.
- Deoxyguanosine + Triphosphate → H2O + dGTP in the cytosol. dGTP triphosphohydrolase (EC 3.1.5.1), no gene assigned.